The Consensus Genome-Scale Metabolic Model of Yeast (hongzhonglu/digital_cell_course): Transport [c, g]
Organism: Saccharomyces cerevisiae S288C
14 reactions and 2 genes.

reaction | equation | compartment | EC | gene rule | PMID
GDP-mannose antiport | GDP-alpha-D-mannose [cytoplasm] + GMP [Golgi] => GDP-alpha-D-mannose [Golgi] + GMP [cytoplasm] | several | - | VRG4 [YGL225W] | 9395539
GDP-alpha-D-mannose transport | GDP-alpha-D-mannose [cytoplasm] <=> GDP-alpha-D-mannose [Golgi] | several | - | VRG4 [YGL225W] | -
GDP transport | GDP [Golgi] <=> GDP [cytoplasm] | several | - | - | -
H+ diffusion | H+ [cytoplasm] <=> H+ [Golgi] | several | - | - | -
water diffusion | H2O [cytoplasm] <=> H2O [Golgi] | several | - | - | -
ceramide transport | ceramide backbone [Golgi] => ceramide backbone [cytoplasm] | several | - | - | -
inositol phosphomannosylinositol phosphoceramide transport | inositol phosphomannosylinositol phosphoceramide backbone [Golgi] => inositol phosphomannosylinositol phosphoceramide backbone [cytoplasm] | several | - | - | -
inositol-P-ceramide transport | inositol-P-ceramide backbone [Golgi] => inositol-P-ceramide backbone [cytoplasm] | several | - | - | -
mannosylinositol phosphorylceramide transport | mannosylinositol phosphorylceramide backbone [Golgi] => mannosylinositol phosphorylceramide backbone [cytoplasm] | several | - | - | -
Calcium-transporting ATPase 2 (EC 3.6.3.8) (Golgi Ca(2+)-ATPase) | H2O [Golgi] + Ca(2+) [cytoplasm] + ATP [Golgi] => H+ [Golgi] + phosphate [Golgi] + Ca(2+) [Golgi] + ADP [Golgi] | several | 3.6.3.8 | PMR1 [YGL167C] | -
phosphate transport | phosphate [cytoplasm] <=> phosphate [Golgi] | several | - | - | -
UDP transport | UDP [cytoplasm] <=> UDP [Golgi] | several | - | - | -
UMP transport | UMP [cytoplasm] <=> UMP [Golgi] | several | - | - | -
UDP-N-acetyl-alpha-D-glucosamine transport | UDP-N-acetyl-alpha-D-glucosamine [cytoplasm] <=> UDP-N-acetyl-alpha-D-glucosamine [Golgi] | several | - | - | -

Genes: VRG4, PMR1